One subsystem of 253.52 (emmamglass/ProbioticsAndWomensHealth), a genome-scale metabolic model of Chryseobacterium indologenes: 7 reactions and 14 genes.
The model file names no subsystems; reactions are grouped by the subsystem or pathway that their identifiers have in BiGG, VMH, KEGG or MetaCyc, so a group may be only a fragment of its pathway.
The model names genes by KEGG entries, such as bme:BMEII0141. These are probably homologs, not this organism's own genes.

1. D-Glyceraldehyde:Nad+ Oxidoreductase, EC 1.2.1.3
   D-Glyceraldehyde + H2O + NAD -> Glycerate + NADH + 2 H+  (cytosol)
   Genes: bme:BMEII0141 or sld:T261_0279 or cio:CEQ15_07790 or cio:CEQ15_05775

2. Phosphatidylglycerol:Membrane-Derived-Oligosaccharide-D-Glucose Glycerophosphotransferase, EC 2.7.8.20
   Phosphatidylglycerol + Diglucosyl-diacylglycerol <-> Glycerophosphoglycoglycerolipid + 1,2-Diacyl-sn-glycerol  (cytosol)
   Genes: cagg:HYG79_17185 or fcm:BIW12_12800 or mart:BTR34_17150 or bsed:DN745_03550

3. 1,2-Diacyl-sn-glycerol 3-phosphate phosphohydrolase, EC 3.1.3.4, 3.1.3.81
   1,2-diacyl-sn-glycerol 3-phosphate + H2O <-> 1,2-Diacyl-sn-glycerol + Phosphate  (cytosol)
   Genes: hax:BALOs_0992

4. ATP:1,2-diacylglycerol 3-phosphotransferase, EC 2.7.1.107
   ATP + 1,2-Diacyl-sn-glycerol <-> ADP + H+ + 1,2-diacyl-sn-glycerol 3-phosphate  (cytosol)
   Genes: cio:CEQ15_02280 or clac:EG342_21265

5. UDPglucose:1,2-diacylglycerol 3-D-glucosyltransferase, EC 2.4.1.157, 2.4.1.336
   UDP-glucose + 1,2-Diacyl-sn-glycerol <-> Glcbeta1->3acyl2Gro + UDP  (cytosol)
   Genes: tvn:NIES2134_117790

6. Monoacylglycerol Acylhydrolase, EC 3.1.1.23, 3.1.1.79
   Glyceride + H2O <-> Glycerol + Carboxylic acid + H+  (cytosol)
   Genes: ddh:Desde_0378

7. ATP:glycerol 3-phosphotransferase, EC 2.7.1.30
   ATP + Glycerol <-> ADP + H+ + Glycerol-3-phosphate  (cytosol)
   Genes: cio:CEQ15_20405

Subsystem: Glycerolipid metabolism